pyruvate fermentation to (R)-acetoin II in an organism or community that the file does not name
Subsystem of DP (cumbof/muODE), a genome-scale metabolic model of an organism or community that the file does not name. It holds 7 reactions and 1 gene.

- H+ + 2 Pyruvate -> CO2 + ALCTT in the cytosol. pyruvate:pyruvate acetaldehydetransferase (decarboxylating) (EC 2.2.1.6), encoded by DS996356_1_102. KEGG R00006; MetaNetX MNXR106335.
- ALCTT + TPP <-> Pyruvate + 2-Hydroxyethyl-ThPP in the cytosol. 2-Acetolactate pyruvate-lyase (carboxylating) (EC 2.2.1.6), encoded by DS996356_1_102. KEGG R03050; MetaNetX MNXR107912.
- H+ + Pyruvate + TPP -> CO2 + 2-Hydroxyethyl-ThPP in the cytosol. pyruvate:thiamin diphosphate acetaldehydetransferase (decarboxylating) (EC 2.2.1.6), encoded by DS996356_1_102. KEGG R00014; MetaNetX MNXR102428.
- 2-Hydroxyethyl-ThPP + 2-Oxobutyrate <-> TPP + 2-Aceto-2-hydroxybutanoate in the cytosol. (S)-2-Aceto-2-hydroxybutanoate pyruvate-lyase (carboxylating) (EC 2.2.1.6), encoded by DS996356_1_102.
- TPP + (2S)-2-hydroxy-2-methyl-3-oxobutanoate <-> Pyruvate + 2-Hydroxyethyl-ThPP in the cytosol. (S)-2-Acetolactate pyruvate-lyase (carboxylating) (EC 2.2.1.6), encoded by DS996356_1_102.
- H+ + Pyruvate + 2-Oxobutyrate -> CO2 + 2-Aceto-2-hydroxybutanoate in the cytosol. pyruvate:2-oxobutanoate acetaldehydetransferase (decarboxylating) (EC 2.2.1.6), encoded by DS996356_1_102.
- H+ + 2 Pyruvate -> CO2 + (2S)-2-hydroxy-2-methyl-3-oxobutanoate in the cytosol. pyruvate:pyruvate acetaldehydetransferase (decarboxylating) (EC 2.2.1.6), encoded by DS996356_1_102.